Pseudomonas_mandelii (AuReMe/HoloInteract): glycolate and glyoxylate degradation I
Organism: Pseudomonas mandelii
4 reactions and 7 genes.

1. glycerate kinase (GKI-RXN)
   D-glycerate + ATP → H+ + 2-phospho-D-glycerate + ADP  (cytosol)
   Genes: (K3369_RS14560) or (K3369_RS22975)

2. glycolate oxidase subunit GlcF (GLYCOLATEDEHYDRO-RXN)
   an oxidized electron carrier + glycolate → a reduced two electron carrier + glyoxylate  (cytosol)
   Genes: (K3369_RS11930) or (K3369_RS11925) or (K3369_RS11920)

3. glyoxylate carboligase (GLYOCARBOLIG-RXN)
   H+ + 2 glyoxylate → CO2 + tartronate semialdehyde  (cytosol)
   Genes: K3369_RS22960

4. 2-hydroxy-3-oxopropionate reductase (RXN0-5289)
   D-glycerate + NAD+ ⇌ H+ + tartronate semialdehyde + NADH  (cytosol)
   Genes: K3369_RS22970